AGORA2 Salmonella enterica subsp enterica serovar Agona str 21 H 10: Vitamin B6 metabolism
Organism: Salmonella enterica subsp enterica serovar Agona str 21 H 10
15 reactions and 22 genes.

reaction | equation | compartment | EC | gene rule | PMID
E4PD: Erythrose 4-phosphate dehydrogenase | D-Erythrose 4-phosphate + H2O + NAD+ <=> 4-Phospho-D-erythronate + 2 H+ + NADH | cytosol | 1.2.1.72 | (SA21_RS20050 or SA21_RS21945) or (WP_000218338.1 or SA21_RS08220) | -
PERD: Erythronate 4-phosphate (4per) dehydrogenase | 4-Phospho-D-erythronate + NAD+ <=> H+ + NADH + 2-Oxo-3-hydroxy-4-phosphobutanoate | cytosol | 1.1.1.290 | 1265650.3.3435_3.peg | -
OHPBAT: O-Phospho-4-hydroxy-L-threonine:2-oxoglutarate aminotransferase | L-glutamate + 2-Oxo-3-hydroxy-4-phosphobutanoate <=> 2-Oxoglutarate + O-Phospho-4-hydroxy-L-threonine | cytosol | 2.6.1.52 | 1265650.3.2780.peg | -
4HTHRS: 4-Hydroxy-L-threonine synthase | H2O + O-Phospho-4-hydroxy-L-threonine => 4-Hydroxy-L-threonine + phosphate | cytosol | 4.2.3.1 | WP_000781110.1 or SA21_RS12640 | -
PHTHRDH: NAD-dependent threonine 4-phosphate dehydrogenase | NAD+ + O-Phospho-4-hydroxy-L-threonine <=> 2-Amino-3-oxo-4-phosphonooxybutyrate + H+ + NADH | cytosol | 1.1.1.262 | 1265650.3.461_6.peg | -
AMOPBHL: 4-hydroxythreonine-4-phosphate dehydrogenase | 2-Amino-3-oxo-4-phosphonooxybutyrate + H+ => 3-Amino-2-oxopropyl phosphate + CO2 | cytosol | 1.1.1.262 | SA21_RS25900 or SA21_RS09015 or WP_000448751.1 | -
PDX5PSYN: pyridoxine 5-phosphate synthase | 3-Amino-2-oxopropyl phosphate + 1-deoxy-D-xylulose 5-phosphate => 2 H2O + H+ + Pyridoxine 5-phosphate + phosphate | cytosol | 2.6.99.2 | 1265650.3.4672.peg | -
PDX5PO: Pyridoxine 5-Phosphate Oxidase | O2 + Pyridoxine 5-phosphate => Hydrogen peroxide + Pyridoxal 5-phosphate | cytosol | 1.4.3.5 | 1265650.3.649.peg | -
PYDXPP: Pyridoxal 5-Phosphate Phosphatase | H2O + Pyridoxal 5-phosphate => phosphate + Pyridoxal | cytosol | 3.1.3.74 | 1265650.3.1669_16.peg | -
PYDXK: Pyridoxal Kinase | ATP + Pyridoxal => ADP + H+ + Pyridoxal 5-phosphate | cytosol | 2.7.1.35 | 1265650.3.4442_11.peg or 1265650.3.651_11.peg | -
PDX5PO2: pyridoxine 5-phosphate oxidase (anaerboic | NAD+ + Pyridoxine 5-phosphate => H+ + NADH + Pyridoxal 5-phosphate | cytosol | 1.4.3.5 | - | -
POTOR: 4-(phosphonooxy)threonine:NAD oxidoreductase | NAD+ + O-Phospho-4-hydroxy-L-threonine <=> 3-Amino-2-oxopropyl phosphate + CO2 + NADH | cytosol | - | SA21_RS25900 or SA21_RS09015 or WP_000448751.1 | -
PYDAMK: Pyridoxamine Kinase | ATP + Pyridoxamine => ADP + H+ + Pyridoxamine 5-phosphate | cytosol | 2.7.1.35 | (SA21_RS09875 or SA21_RS26880) or (SA21_RS12645 or WP_000241685.1) | -
PYAM5POr: Pyridoxamine 5-Phosphate Oxidase | H2O + O2 + Pyridoxamine 5-phosphate => Hydrogen peroxide + Ammonium + Pyridoxal 5-phosphate | cytosol | 1.4.3.5 | SA21_RS09865 | -
PYDXNK: Pyridoxine Kinase | ATP + Pyridoxine => ADP + H+ + Pyridoxine 5-phosphate | cytosol | 2.7.1.35 | (SA21_RS09875 or SA21_RS26880) or (WP_000241685.1 or SA21_RS12645) | -